Glycosphingolipid metabolism in an organism or community that the file does not name
Subsystem of recon2 (opencobra/cobratoolbox), a genome-scale metabolic model of an organism or community that the file does not name. It holds 13 reactions and 5 genes.

1. RE2677
   N-acylsphingosine + UDP-D-galactose(2-) → N-acyl-beta-D-galactosylsphingosine + proton + UDP(3-)  (cytosol)

2. RE2666
   N-acyl-beta-D-galactosylsphingosine + UDP-D-galactose(2-) → Digalactosylceramide + proton + UDP(3-)  (cytosol)

3. RE2677
   N-acylsphingosine + UDP-D-galactose(2-) → N-acyl-beta-D-galactosylsphingosine + proton + UDP(3-)  (extracellular space)

4. RE2677
   N-acylsphingosine + UDP-D-galactose(2-) → N-acyl-beta-D-galactosylsphingosine + proton + UDP(3-)  (Golgi apparatus)

5. RE2666
   N-acyl-beta-D-galactosylsphingosine + UDP-D-galactose(2-) → Digalactosylceramide + proton + UDP(3-)  (Golgi apparatus)
   Genes: HGNC:929

6. RE2677
   N-acylsphingosine + UDP-D-galactose(2-) → N-acyl-beta-D-galactosylsphingosine + proton + UDP(3-)  (nucleus)

7. RE2677
   N-acylsphingosine + UDP-D-galactose(2-) → N-acyl-beta-D-galactosylsphingosine + proton + UDP(3-)  (endoplasmic reticulum)
   Genes: HGNC:12555 or HGNC:929

8. RE2680
   D-glucosyl-N-acylsphingosine + UDP-D-galactose(2-) → beta-D-galactosyl-(1->4)-beta-D-glucosyl-(1<->1)-N-acylsphingosine + proton + UDP(3-)  (cytosol)

9. RE2722
   beta-D-galactosyl-(1->4)-beta-D-glucosyl-(1<->1)-N-acylsphingosine + 3'-phosphonato-5'-adenylyl sulfate(4-) → Lactosylceramide sulfate + adenosine 3',5'-bismonophosphate(4-)  (cytosol)
   Genes: HGNC:11455 or HGNC:24240

10. RE2717
   psychosine(1+) + water ⇌ D-galactose + sphingosine(1+)  (lysosome)
   Genes: HGNC:4115

11. RE2718
   psychosine(1+) + 3'-phosphonato-5'-adenylyl sulfate(4-) → psychosine sulfate + proton + adenosine 3',5'-bismonophosphate(4-)  (cytosol)
   Genes: HGNC:11455 or HGNC:24240

12. RE2718
   psychosine(1+) + 3'-phosphonato-5'-adenylyl sulfate(4-) → psychosine sulfate + proton + adenosine 3',5'-bismonophosphate(4-)  (Golgi apparatus)
   Genes: HGNC:24240

13. RE2722
   beta-D-galactosyl-(1->4)-beta-D-glucosyl-(1<->1)-N-acylsphingosine + 3'-phosphonato-5'-adenylyl sulfate(4-) → Lactosylceramide sulfate + adenosine 3',5'-bismonophosphate(4-)  (Golgi apparatus)
   Genes: HGNC:24240